Arginine and proline metabolism in Sinorhizobium meliloti Rm41
Subsystem of Path2Models BMID000000142672, a genome-scale metabolic model of Sinorhizobium meliloti Rm41. It holds 54 reactions and 75 genes.
The model assigns no subsystems; reactions are grouped by the KEGG pathway of their KEGG reaction, so a group may be only a fragment of its pathway. Arrows are two-way because the pipeline did not curate directions.

reaction | equation | compartment | EC | gene rule | PMID
L-Glutamate:ammonia ligase (ADP-forming) | H(+) + L-glutamine zwitterion + ADP + phosphate ⇌ NH4(+) + ATP + L-glutamate | intracellular | 6.3.1.2 | BN406_00321 or BN406_01379 or BN406_02037 or BN406_02355 or BN406_02429 or BN406_03224 or BN406_05261 or BN406_01519 | -
L-glutamate:NAD+ oxidoreductase (deaminating) | H2O + NAD(+) + L-glutamate ⇌ H(+) + NADH(2-) + NH4(+) + 2-oxoglutarate | intracellular | 1.4.1.2, 1.4.1.3, 1.4.1.4 | BN406_03115 or BN406_04955 or BN406_02175 or BN406_02296 or BN406_02668 or BN406_02669 or BN406_03087 | -
L-Glutamate:NADP+ oxidoreductase (deaminating) | H2O + NADP(+) + L-glutamate ⇌ H(+) + NH4(+) + 2-oxoglutarate + NADPH | intracellular | 1.4.1.13, 1.4.1.2, 1.4.1.3, 1.4.1.4 | BN406_04955 or BN406_02175 or BN406_02296 or BN406_02668 or BN406_02669 or BN406_03087 or BN406_03115 | -
N2-Acetyl-L-ornithine:2-oxoglutarate aminotransferase | 2-oxoglutarate + N(2)-acetyl-L-ornithine zwitterion ⇌ 2-acetamido-5-oxopentanoate + L-glutamate | intracellular | 2.6.1.11 | BN406_00150 | -
N-acetyl-L-glutamate-5-semialdehyde:NADP+ 5-oxidoreductase (phosphrylating) | H(+) + N-acetyl-L-gamma-glutamyl phosphate(3-) + NADPH ⇌ 2-acetamido-5-oxopentanoate + NADP(+) + phosphate | intracellular | 1.2.1.38 | BN406_00976 | -
(S)-1-pyrroline-5-carboxylate:NADP+ oxidoreductase | 2 H2O + (S)-1-pyrroline-5-carboxylate + NADP(+) ⇌ H(+) + NADPH + L-glutamate | intracellular | 1.5.1.12 | BN406_00114 | -
L-Glutamine amidohydrolase | H2O + L-glutamine zwitterion ⇌ NH4(+) + L-glutamate | intracellular | 1.4.1.13, 1.4.7.1, 3.5.1.2, 3.5.1.38, 4.3.3.6, 6.3.5.4, 6.3.5.5 | BN406_01519 or BN406_00321 or BN406_01379 or BN406_02037 or BN406_02355 or BN406_02429 or BN406_03224 or BN406_05261 | -
(S)-1-pyrroline-5-carboxylate:NAD+ oxidoreductase | 2 H2O + (S)-1-pyrroline-5-carboxylate + NAD(+) ⇌ H(+) + NADH(2-) + L-glutamate | intracellular | 1.5.1.-, 1.5.1.12 | BN406_00114 | -
acetyl-CoA:L-glutamate N-acetyltransferase | H(+) + CoA + N-acetyl-L-glutamate(2-) ⇌ acetyl-CoA(4-) + L-glutamate | intracellular | 2.1.4.1, 2.3.1.1 | BN406_02483 | -
N2-Acetyl-L-ornithine:L-glutamate N-acetyltransferase | L-ornithinium(1+) + N-acetyl-L-glutamate(2-) ⇌ N(2)-acetyl-L-ornithine zwitterion + L-glutamate | intracellular | 2.3.1.35 | BN406_02483 or BN406_00373 or BN406_04754 | -
N2-Acetyl-L-ornithine amidohydrolase | H2O + N(2)-acetyl-L-ornithine zwitterion ⇌ L-ornithinium(1+) + acetate | intracellular | 3.5.1.14, 3.5.1.16 | BN406_00373 or BN406_04754 or BN406_02483 | -
Carbamoyl-phosphate:L-ornithine carbamoyltransferase | H(+) + L-citrulline zwitterion + phosphate ⇌ L-ornithinium(1+) + carbamoyl phosphate(2-) | intracellular | 2.1.3.3 | BN406_04164 | -
L-Arginine amidinohydrolase | H2O + L-argininium(1+) ⇌ L-ornithinium(1+) + urea | intracellular | 3.5.3.1 | BN406_02859 or BN406_04674 | -
L-ornithine carboxy-lyase (putrescine-forming) | H(+) + L-ornithinium(1+) ⇌ putrescine + CO(2) | intracellular | 4.1.1.17 | BN406_02731 or BN406_04153 | -
Urea amidohydrolase | 2 H(+) + urea + H2O ⇌ CO(2) + 2 NH4(+) | intracellular | 3.5.1.5 | BN406_02319 or BN406_02322 or BN406_02324 | -
ATP:carbamate phosphotransferase | 2 H(+) + carbamoyl phosphate(2-) + ADP ⇌ CO(2) + NH4(+) + ATP | intracellular | 2.7.2.2 | BN406_04165 | -
L-arginine carboxy-lyase (agmatine-forming) | H(+) + L-argininium(1+) ⇌ CO(2) + agmatinium(2+) | intracellular | 4.1.1.19 | BN406_04154 | -
Agmatine amidinohydrolase | H2O + agmatinium(2+) ⇌ urea + putrescine | intracellular | 3.5.3.11 | BN406_00977 or BN406_02348 | -
carboxyspermidine carboxy-lyase (spermidine-forming) | H(+) + carboxyspermidine ⇌ spermidine(3+) + CO(2) | intracellular | 4.1.1.-, 4.1.1.96 | BN406_05157 | -
carboxynorspermidine carboxy-lyase (norspermidine-forming) | H(+) + carboxynorspermidine ⇌ CO(2) + bis(3-azaniumylpropyl)azanium | intracellular | 4.1.1.-, 4.1.1.96 | BN406_05157 | -
Carbon-dioxide:ammonia ligase (ADP-forming,carbamate-phosphorylating) | 3 H(+) + carbamoyl phosphate(2-) + 2 ADP + phosphate ⇌ CO(2) + NH4(+) + H2O + 2 ATP | intracellular | 6.3.4.16 | BN406_04165 | -
4-Guanidinobutanamide amidohydrolase | H2O + 4-guanidiniumylbutanamide(1+) ⇌ 4-guanidinobutanoic acid zwitterion + NH4(+) | intracellular | 3.5.1.4 | BN406_03520 or BN406_04031 | -
R07415 | gamma-L-glutamylputrescinium(1+) + H2O + dioxygen ⇌ gamma-glutamyl-gamma-aminobutyraldehyde + NH4(+) + hydrogen peroxide | intracellular | 1.4.3.- | BN406_00320 or BN406_02354 | -
L-Arginine iminohydrolase | H2O + L-argininium(1+) ⇌ NH4(+) + L-citrulline zwitterion | intracellular | 3.5.3.15, 3.5.3.6 | BN406_04163 or BN406_04643 | -
L-Citrulline:L-aspartate ligase (AMP-forming) | H(+) + diphosphate(3-) + AMP + (N(omega)-L-arginino)succinate(1-) ⇌ L-citrulline zwitterion + ATP + L-aspartate(1-) | intracellular | 6.3.4.5 | BN406_03010 | -
N-acetyl-L-citrulline amidohydrolase | H2O + N-acetyl-L-citrullinate ⇌ L-citrulline zwitterion + acetate | intracellular | 3.5.1.16, 3.5.1.- | BN406_00373 or BN406_04754 | -
L-Arginine,NADPH:oxygen oxidoreductase (nitric-oxide-forming) | 4 H2O + 2 L-citrulline zwitterion + 2 nitric oxide + 3 NADP(+) ⇌ H(+) + 4 dioxygen + 3 NADPH + 2 L-argininium(1+) | intracellular | 1.14.13.165, 1.14.13.39 | BN406_04163 or BN406_04643 | -
2-(Nomega-L-arginino)succinate arginine-lyase (fumarate-forming) | L-argininium(1+) + fumarate(2-) ⇌ (N(omega)-L-arginino)succinate(1-) | intracellular | 4.3.2.1 | BN406_02505 or BN406_05976 | -
L-arginine:pyruvate aminotransferase | pyruvate + L-argininium(1+) ⇌ 5-guanidino-2-oxopentanoate + L-alanine zwitterion | intracellular | 2.6.1.84 | BN406_00201 | -
L-ornithine ammonia-lyase (cyclizing; L-proline-forming) | L-ornithinium(1+) ⇌ L-proline + NH4(+) | intracellular | 4.3.1.12 | BN406_03677 or BN406_03889 or BN406_04772 or BN406_05372 or BN406_06241 or BN406_06801 | -
Creatinine iminohydrolase | H(+) + creatinine + H2O ⇌ NH4(+) + N-methylhydantoin | intracellular | 3.5.4.1, 3.5.4.21 | BN406_03516 | -
N-Methylimidazolidine-2,4-dione amidohydrolase (ATP-hydrolysing) | 2 H(+) + N-carbamoylsarcosinate + ADP + phosphate ⇌ N-methylhydantoin + 2 H2O + ATP | intracellular | 3.5.2.14 | BN406_03962 or BN406_03963 or BN406_04040 or BN406_06266 or BN406_06746 or BN406_06747 | -
L-Proline:NAD+ 5-oxidoreductase | H(+) + H(+) + NADH(2-) + (S)-1-pyrroline-5-carboxylate ⇌ L-proline + NAD(+) | intracellular | 1.5.1.2, 1.5.99.8 | BN406_02190 or BN406_05130 or BN406_00114 | -
trans-4-Hydroxy-L-proline:NAD+ 5-oxidoreductase | H(+) + H(+) + NADH(2-) + 1-pyrroline-3-hydroxy-5-carboxylate ⇌ NAD(+) + trans-4-hydroxy-L-proline zwitterion | intracellular | 1.5.1.12, 1.5.1.2 | BN406_02190 or BN406_05130 | -
trans-4-Hydroxy-L-proline:NADP+ 5-oxidoreductase | H(+) + H(+) + NADPH + 1-pyrroline-3-hydroxy-5-carboxylate ⇌ NADP(+) + trans-4-hydroxy-L-proline zwitterion | intracellular | 1.5.1.12, 1.5.1.2 | BN406_02190 or BN406_05130 | -
trans-4-Hydroxy-L-proline 2-epimerase | cis-4-hydroxy-D-proline zwitterion ⇌ trans-4-hydroxy-L-proline zwitterion | intracellular | 5.1.1.8 | BN406_06398 | -
trans-4-Hydroxy-L-proline:(acceptor) oxidoreductase | H(+) + FADH2 + 1-pyrroline-3-hydroxy-5-carboxylate ⇌ trans-4-hydroxy-L-proline zwitterion + FAD | intracellular | 1.5.-.-, 1.5.1.12, 1.5.99.8 | BN406_02190 or BN406_05130 | -
L-Proline:NADP+ 5-oxidoreductase | 2 H(+) + (S)-1-pyrroline-5-carboxylate + NADPH ⇌ L-proline + NADP(+) | intracellular | 1.5.1.2 | BN406_02190 or BN406_05130 or BN406_00114 | -
L-1-Pyrroline-3-hydroxy-5-carboxylate:NADP+ oxidoreductase | 2 H2O + NADP(+) + 1-pyrroline-3-hydroxy-5-carboxylate ⇌ H(+) + 4-hydroxy-L-glutamate(1-) + NADPH | intracellular | 1.5.1.12 | BN406_00114 | -
L-1-Pyrroline-3-hydroxy-5-carboxylate:NAD+ oxidoreductase | 2 H2O + NAD(+) + 1-pyrroline-3-hydroxy-5-carboxylate ⇌ H(+) + NADH(2-) + 4-hydroxy-L-glutamate(1-) | intracellular | 1.5.1.-, 1.5.1.12 | BN406_00114 | -
L-erythro-4-Hydroxyglutamate:NAD+ oxidoreductase | H2O + L-4-hydroxyglutamate semialdehyde + NAD(+) ⇌ 2 H(+) + NADH(2-) + 4-hydroxy-L-glutamate(1-) | intracellular | 1.5.1.12, 1.5.99.8 | BN406_00114 | -
L-erythro-4-hydroxyglutamate:2-oxoglutarate aminotransferase | 2-oxoglutarate + 4-hydroxy-L-glutamate(1-) ⇌ L-glutamate + D-4-hydroxy-2-oxoglutarate | intracellular | 2.6.1.1, 2.6.1.23 | BN406_02175 or BN406_03087 or BN406_01195 or BN406_05037 | -
D-Aspartate:2-oxoglutarate aminotransferase | 4-hydroxy-L-glutamate(1-) + oxaloacetate ⇌ D-4-hydroxy-2-oxoglutarate + D-aspartate(1-) | intracellular | 2.6.1.21 | BN406_01195 or BN406_05037 or BN406_02175 or BN406_03087 | -
D-4-Hydroxy-2-oxoglutarate glyoxylate-lyase | pyruvate + glyoxylate ⇌ D-4-hydroxy-2-oxoglutarate | intracellular | 4.1.1.3, 4.1.2.14, 4.1.3.16 | BN406_02403 or BN406_02740 | -
L-Glutamate 5-semialdehyde:NAD+ oxidoreductase | H2O + L-glutamic 5-semialdehyde zwitterion + NAD(+) ⇌ 2 H(+) + NADH(2-) + L-glutamate | intracellular | 1.5.1.12 | BN406_00114 | -
ATP:L-glutamate 5-phosphotransferase | ATP + L-glutamate ⇌ L-gamma-glutamyl phosphate(2-) + ADP | intracellular | 2.7.2.11 | BN406_02958 | -
L-glutamate-5-semialdehyde:NADP+ 5-oxidoreductase (phosphorylating) | H(+) + L-gamma-glutamyl phosphate(2-) + NADPH ⇌ L-glutamic 5-semialdehyde zwitterion + NADP(+) + phosphate | intracellular | 1.2.1.41 | BN406_02959 | -
4-Aminobutyraldehyde:NAD+ oxidoreductase | H2O + 4-ammoniobutanal + NADP(+) ⇌ 2 H(+) + 4-aminobutanoate + NADPH | intracellular | 1.2.1.3 | BN406_03086 or BN406_03966 or BN406_04757 | -
4-aminobutanal:NAD+ 1-oxidoreductase | H2O + 4-ammoniobutanal + NAD(+) ⇌ 2 H(+) + NADH(2-) + 4-aminobutanoate | intracellular | 1.2.1.-, 1.2.1.19, 1.2.1.3 | BN406_02092 or BN406_03086 or BN406_03966 or BN406_04757 | -
N4-Acetylaminobutanal:NAD+ oxidoreductase | 2 H(+) + NADH(2-) + 4-acetamidobutanoate ⇌ 4-acetamidobutanal + H2O + NAD(+) | intracellular | 1.2.1.3 | BN406_03086 or BN406_03966 or BN406_04757 | -
L-proline:(acceptor) oxidoreductase | H(+) + AH2 + (S)-1-pyrroline-5-carboxylate ⇌ L-proline + an oxidized electron acceptor | intracellular | 1.5.99.8 | BN406_00114 or BN406_02190 or BN406_05130 | -
R00135 | H2O + a peptide ⇌ L-proline + a peptide | intracellular | 3.4.11.5 | BN406_00851 or BN406_02672 or BN406_02674 | -
ATP:N-acetyl-L-glutamate 5-phosphotransferase | ATP + N-acetyl-L-glutamate(2-) ⇌ N-acetyl-L-gamma-glutamyl phosphate(3-) + ADP | intracellular | 2.7.2.8 | BN406_00070 | -
Creatinine amidohydrolase | creatinine + H2O ⇌ creatine zwitterion | intracellular | 3.5.2.10 | BN406_02725 | -

Genes: BN406_02319, BN406_02322, BN406_02324, BN406_04165, BN406_03010, BN406_02505, BN406_05976, BN406_03115, BN406_04955, BN406_02175, BN406_02296, BN406_02668, BN406_02669, BN406_03087, BN406_00321, BN406_01379, BN406_02037, BN406_02355, BN406_02429, BN406_03224, BN406_05261, BN406_01519, BN406_00114, BN406_04164, BN406_02859, BN406_04674, BN406_02483, BN406_00070, BN406_00976, BN406_00150, BN406_00373, BN406_04754, BN406_02190, BN406_05130, BN406_00851, BN406_02672, BN406_02674, BN406_01195, BN406_05037, BN406_02403, BN406_02740, BN406_03962, BN406_03963, BN406_04040, BN406_06266, BN406_06746, BN406_06747, BN406_00201, BN406_03520, BN406_04031, BN406_04154, BN406_00977, BN406_02348, BN406_02731, BN406_04153, BN406_02958, BN406_02959, BN406_00320, BN406_02354, BN406_02092, BN406_03086, BN406_03966, BN406_04757, BN406_04163, BN406_04643, BN406_03677, BN406_03889, BN406_04772, BN406_05372, BN406_06241, BN406_06801, BN406_02725, BN406_06398, BN406_03516, BN406_05157